# Cardiolipin Biosynthesis CL(16:1(8Z)/16:0/16:1(8Z)/16:1(8Z)) (SMP0640114)

Organism: Rattus norvegicus
Category: Metabolite Pathway / Metabolic
Propagated by homology from SMP0209267

## Summary
Cardiolipin (CL) is an important component of the inner mitochondrial membrane where it constitutes about 20% of the total lipid composition. It is essential for the optimal function of numerous enzymes that are involved in mitochondrial energy metabolism (Wikipedia). Cardiolipin biosynthesis occurs mainly in the mitochondria, but there also exists an alternative synthesis route for CDP-diacylglycerol that takes place in the endoplasmic reticulum. This second route may supplement this pathway. All membrane-localized enzymes are coloured dark green in the image. First, dihydroxyacetone phosphate (or glycerone phosphate) from glycolysis is used by the cytosolic enzyme glycerol-3-phosphate dehydrogenase [NAD(+)] to synthesize sn-glycerol 3-phosphate. Second, the mitochondrial outer membrane enzyme glycerol-3-phosphate acyltransferase esterifies an acyl-group to the sn-1 position of sn-glycerol 3-phosphate to form 1-acyl-sn-glycerol 3-phosphate (lysophosphatidic acid or LPA). Third, the enzyme 1-acyl-sn-glycerol-3-phosphate acyltransferase converts LPA into phosphatidic acid (PA or 1,2-diacyl-sn-glycerol 3-phosphate) by esterifying an acyl-group to the sn-2 position of the glycerol backbone. PA is then transferred to the inner mitochondrial membrane to continue cardiolipin synthesis. Fourth, magnesium-dependent phosphatidate cytidylyltransferase catalyzes the conversion of PA into CDP-diacylglycerol. Fifth, CDP-diacylglycerol--glycerol-3-phosphate 3-phosphatidyltransferase synthesizes phosphatidylglycerophosphate (PGP). Sixth, phosphatidylglycerophosphatase and protein-tyrosine phosphatase dephosphorylates PGP to form phosphatidylglycerol (PG). Last, cardiolipin synthase catalyzes the synthesis of cardiolipin by transferring a phosphatidyl group from a second CDP-diacylglycerol to PG. It requires a divalent metal cation cofactor.

## References
PMID 15057822, PMID 22673903